C_beijerinckii_13821 (DriesClose/Validation-PaRMMoSaHN): poly(3-O-beta-D-glucopyranosyl-N-acetylgalactosamine 1-phosphate) wall teichoic acid biosynthesis
Organism: an organism or community that the file does not name
9 reactions and 32 genes.

1. ATP phosphohydrolase (protein-secreting) (rxn00062_c0), EC 7.1.2.2, 3.6.3.14
   H2O + ATP -> Phosphate + H+ + ADP  (cytosol)
   Genes: ((EGBHEG_10040 or EGBHEG_24765) and EGBHEG_24755) or EGBHEG_01105 or EGBHEG_01705 or EGBHEG_01710 or EGBHEG_01790 or EGBHEG_01925 or EGBHEG_01930 or EGBHEG_03140 or EGBHEG_05205 or EGBHEG_05210 or EGBHEG_05660 or EGBHEG_07195 or EGBHEG_07350 or EGBHEG_09485 or EGBHEG_10535 or EGBHEG_13500 or EGBHEG_13505 or EGBHEG_15055 or EGBHEG_15060 or EGBHEG_15100 or EGBHEG_15105 or EGBHEG_16305 or EGBHEG_16310 or EGBHEG_17855 or EGBHEG_18725 or EGBHEG_19315
   KEGG R00086; MetaNetX MNXR96131

2. UDP-N-acetyl-D-glucosamine 2-epimerase (rxn00292_c0), EC 5.1.3.14
   H2O + UDP-N-acetylglucosamine -> UDP + N-Acetyl-D-mannosamine  (cytosol)
   Genes: EGBHEG_08015 or EGBHEG_24720
   KEGG R00414; MetaNetX MNXR105025

3. UDP-N-acetyl-D-glucosamine 2-epimerase (rxn00297_c0), EC 5.1.3.14
   UDP-N-acetylglucosamine <-> UDP-N-acetyl-D-mannosamine  (cytosol)
   Genes: EGBHEG_08015 or EGBHEG_24720
   MetaNetX MNXR105024

4. N-acetyl-D-mannosamine N-acetylmannosaminohydrolase (rxn01953_c0), EC 5.1.3.14
   H2O + UDP-N-acetyl-D-mannosamine -> UDP + N-Acetyl-D-mannosamine  (cytosol)
   Genes: EGBHEG_08015 or EGBHEG_24720
   MetaNetX MNXR107680

5. UDP-N-acetyl-D-mannosamine:N-acetyl-beta-D-glucosaminyldiphosphoundecaprenol beta-1,4-N-acetylmannosaminyltransferase (rxn03852_c0), EC 2.4.1.187
   UDP-N-acetyl-D-mannosamine + Undecaprenyl diphospho N-acetyl-glucosamine <-> UDP + N-Acetyl-beta-D-mannosaminyl-1,4-N-acetyl-D- glucosaminyldiphosphoundecaprenol  (cytosol)
   Genes: EGBHEG_18415
   MetaNetX MNXR109685

6. Teichoic acid (unsubstituted) export (rxn10194_c0), EC 7.5.2.4, 3.6.3.40
   Prenol-45n teichoic acid + Peptidoglycan polymer (n-1 subunits) <-> H+ + Undecaprenylphosphate + glycerol teichoic acid (n=45), linked, unsubstituted  (cytosol)
   Genes: EGBHEG_07350

7. UDP-N-acetyl-D-glucosamine:undecaprenyl-phosphate N-acetyl-D-glucosamine phosphotransferase (rxn08040_c0), EC 2.7.8.33
   UDP-N-acetylglucosamine + Undecaprenylphosphate <-> UMP + Undecaprenyl diphospho N-acetyl-glucosamine  (cytosol)
   Genes: EGBHEG_20505

8. Teichoic acid (glucose substituted) export (rxn10195_c0), EC 7.5.2.4, 3.6.3.40
   Peptidoglycan polymer (n-1 subunits) + Prenol-45n teichoic acid-glucose substituted <-> H+ + Undecaprenylphosphate + glycerol teichoic acid (n=45), linked, glucose substituted  (cytosol)
   Genes: EGBHEG_07350

9. Teichoic acid (D-alanine substituted) export (rxn10196_c0), EC 7.5.2.4, 3.6.3.40
   Peptidoglycan polymer (n-1 subunits) + Prenol-45n teichoic acid-alanine substituted <-> H+ + Undecaprenylphosphate + glycerol teichoic acid (n=45), linked, D-ala substituted  (cytosol)
   Genes: EGBHEG_07350